Fructose and mannose metabolism in Gardnerella vaginalis
Subsystem of 2702.459 (emmamglass/bacterialvaginosis_interactions), a genome-scale metabolic model of Gardnerella vaginalis. It holds 4 reactions and 4 genes.
The model file names no subsystems; reactions are grouped by the subsystem or pathway that their identifiers have in BiGG, VMH, KEGG or MetaCyc, so a group may be only a fragment of its pathway.
Identifiers like gez:FE251_10270 are KEGG genes, often of other species, which seem to stand in for this genome's matching genes.

1. D-Mannose 6-phosphate 1,6-phosphomutase, EC 5.4.2.8
   D-Mannose1-phosphate <-> D-mannose-6-phosphate  (cytosol)
   Genes: gez:FE251_10270

2. ATP:D-fructose 6-phosphotransferase, EC 2.7.1.1, 2.7.1.4
   ATP + D-Fructose <-> ADP + H+ + 6-O-phosphonato-beta-D-fructofuranose  (cytosol)
   Genes: gvh:HMPREF9231_0350

3. D-Fructose 1-phosphate D-glyceraldehyde-3-phosphate-lyase, EC 4.1.2.13
   D-fructose-1-phosphate <-> D-Glyceraldehyde + Glycerone-phosphate  (cytosol)
   Genes: gva:HMPREF0424_0114

4. Mannose-1-Phosphate Guanylyltransferase, EC 2.7.7.13
   GTP + D-Mannose1-phosphate -> GDP-mannose + PPi  (cytosol)
   Genes: ful:C4N20_04100

Genes: gez:FE251_10270, gvh:HMPREF9231_0350, gva:HMPREF0424_0114, ful:C4N20_04100